Cardiolipin Biosynthesis CL(10:0/18:2(9Z,11Z)/24:0/24:0) (SMP0178807)

Organism: Homo sapiens
Category: Metabolic

Reactions among these elements
1. Dihydroxyacetone phosphate + NADH => Glycerol 3-phosphate + NAD; enzyme: Glycerol-3-phosphate dehydrogenase [NAD(+)], cytoplasmic (GPD1)
2. Decanoyl-CoA + Glycerol 3-phosphate => Coenzyme A + LysoPA(10:0/0:0); enzyme: Glycerol-3-phosphate acyltransferase (GPAM), glycerol-3-phosphate acyltransferase

Proteins
Glycerol-3-phosphate dehydrogenase [NAD(+)], cytoplasmic (GPD1, P21695); 1-Acyl-sn-glycerol-3-phosphate acyltransferase epsilon (AGPAT5, Q9NUQ2); Phosphatidate cytidylyltransferase 2 (CDS2, O95674); CDP-diacylglycerol--glycerol-3-phosphate 3-phosphatidyltransferase, mitochondrial (PGS1, Q32NB8); Phosphatidylglycerophosphatase and protein-tyrosine phosphatase 1 (PTPMT1, Q8WUK0); Cardiolipin synthase (CRLS1, Q9UJA2); Glycerol-3-phosphate acyltransferase

Genes in the diagram
GPAM

Metabolites
(9Z,11Z)-Octadecadienoyl-CoA; CDP-DG(24:0/24:0); Coenzyme A; Cytidine monophosphate; Cytidine triphosphate; Decanoyl-CoA; Dihydroxyacetone phosphate; Glycerol 3-phosphate; Hydrogen Ion; LysoPA(10:0/0:0); NAD; NADH; PG(16:0/16:0); Phosphate; Pyrophosphate; Water

Description
Cardiolipin (CL) is an important component of the inner mitochondrial membrane where it constitutes about 20% of the total lipid composition. It is essential for the optimal function of numerous enzymes that are involved in mitochondrial energy metabolism (Wikipedia). Cardiolipin biosynthesis occurs mainly in the mitochondria, but there also exists an alternative synthesis route for CDP-diacylglycerol that takes place in the endoplasmic reticulum. This second route may supplement this pathway. All membrane-localized enzymes are coloured dark green in the image. First, dihydroxyacetone phosphate (or glycerone phosphate) from glycolysis is used by the cytosolic enzyme glycerol-3-phosphate dehydrogenase [NAD(+)] to synthesize sn-glycerol 3-phosphate. Second, the mitochondrial outer membrane enzyme glycerol-3-phosphate acyltransferase esterifies an acyl-group to the sn-1 position of sn-glycerol 3-phosphate to form 1-acyl-sn-glycerol 3-phosphate (lysophosphatidic acid or LPA). Third, the enzyme 1-acyl-sn-glycerol-3-phosphate acyltransferase converts LPA into phosphatidic acid (PA or 1,2-diacyl-sn-glycerol 3-phosphate) by esterifying an acyl-group to the sn-2 position of the glycerol backbone. PA is then transferred to the inner mitochondrial membrane to continue cardiolipin synthesis. Fourth, magnesium-dependent phosphatidate cytidylyltransferase catalyzes the conversion of PA into CDP-diacylglycerol. Fifth, CDP-diacylglycerol--glycerol-3-phosphate 3-phosphatidyltransferase synthesizes phosphatidylglycerophosphate (PGP). Sixth, phosphatidylglycerophosphatase and protein-tyrosine phosphatase dephosphorylates PGP to form phosphatidylglycerol (PG). Last, cardiolipin synthase catalyzes the synthesis of cardiolipin by transferring a phosphatidyl group from a second CDP-diacylglycerol to PG. It requires a divalent metal cation cofactor.

References
PMID 16678169, PMID 21173190, PMID 22409430, PMID 18238778, PMID 16460752, PMID 24549054, PMID 7772607, PMID 14702039, PMID 17974005